Sulfur relay system - Mycoplasma leachii 99/014/6
KEGG pathway mlh04122
Organism: Mycoplasma leachii 99/014/6 (Prokaryotes > Bacteria > Mycoplasmatota > Mycoplasma)
Projected from a reference pathway through KEGG orthologs, so not all of it need apply to this organism.
Class: Genetic Information Processing > Folding, sorting and degradation

[Genes]
mnmA (MLEA_003410): tRNA-specific=2-thiouridylase mnmA [K00566; EC 2.8.1.13]
thiI (MLEA_004940): Probable tRNA sulfurtransferase [K03151; EC 2.8.1.4]
